One subsystem of EMBL GEMs Rubrobacter aplysinae RV113, a genome-scale metabolic model of Rubrobacter aplysinae RV113: 22 reactions and 23 genes.
The model file names no subsystems; reactions are grouped by the subsystem or pathway that their identifiers have in BiGG, VMH, KEGG or MetaCyc, so a group may be only a fragment of its pathway.

1. Adenylosuccinate synthase, EC 6.3.4.4
   L-Aspartate + GTP + IMP → N6-(1,2-Dicarboxyethyl)-AMP + GDP + 2 H+ + Phosphate  (cytosol)
   Genes: WP_047864522.1

2. Adenylsuccinate lyase, EC 4.3.2.2
   N6-(1,2-Dicarboxyethyl)-AMP ⇌ AMP + Fumarate  (cytosol)
   Genes: WP_047864520.1

3. Adenylosuccinate lyase, EC 4.3.2.2
   (S)-2-[5-Amino-1-(5-phospho-D-ribosyl)imidazole-4-carboxamido]succinate ⇌ 5-Amino-1-(5-Phospho-D-ribosyl)imidazole-4-carboxamide + Fumarate  (cytosol)
   Genes: WP_047864520.1

4. Phosphoribosylaminoimidazolecarboxamide formyltransferase, EC 2.1.2.3
   10-Formyltetrahydrofolate + 5-Amino-1-(5-Phospho-D-ribosyl)imidazole-4-carboxamide ⇌ 5-Formamido-1-(5-phospho-D-ribosyl)imidazole-4-carboxamide + 5,6,7,8-Tetrahydrofolate  (cytosol)
   Genes: WP_047864682.1

5. IMP cyclohydrolase, EC 3.5.4.10
   H2O + IMP ⇌ 5-Formamido-1-(5-phospho-D-ribosyl)imidazole-4-carboxamide  (cytosol)
   Genes: WP_047864682.1

6. Phosphoribosylglycinamide formyltransferase, EC 2.1.2.2
   10-Formyltetrahydrofolate + N1-(5-Phospho-D-ribosyl)glycinamide ⇌ N2-Formyl-N1-(5-phospho-D-ribosyl)glycinamide + H+ + 5,6,7,8-Tetrahydrofolate  (cytosol)
   Genes: WP_053057708.1

7. Phosphoribosylformylglycinamidine synthase, EC 6.3.5.3
   ATP + N2-Formyl-N1-(5-phospho-D-ribosyl)glycinamide + L-Glutamine + H2O → ADP + 2-(Formamido)-N1-(5-phospho-D-ribosyl)acetamidine + L-Glutamate + H+ + Phosphate  (cytosol)
   Genes: WP_047864517.1 or WP_047864684.1

8. Phosphoribosylaminoimidazole synthase, EC 6.3.3.1
   ATP + 2-(Formamido)-N1-(5-phospho-D-ribosyl)acetamidine → ADP + 5-amino-1-(5-phospho-D-ribosyl)imidazole + 2 H+ + Phosphate  (cytosol)
   Genes: WP_047864683.1

9. Phosphoribosylaminoimidazole carboxylase, EC 6.3.4.18
   5-amino-1-(5-phospho-D-ribosyl)imidazole + ATP + Bicarbonate → 5-phosphoribosyl-5-carboxyaminoimidazole + ADP + H+ + Phosphate  (cytosol)
   Genes: WP_047864301.1

10. Phosphoribosylaminoimidazole carboxylase (mutase rxn), EC 5.4.99.18
   5-amino-1-(5-phospho-D-ribosyl)imidazole-4-carboxylate ⇌ 5-phosphoribosyl-5-carboxyaminoimidazole  (cytosol)
   Genes: WP_047864301.1 or WP_084709223.1

11. Aspartate carbamoyltransferase, EC 2.1.3.2
   L-Aspartate + Carbamoyl phosphate → N-Carbamoyl-L-aspartate + H+ + Phosphate  (cytosol)
   Genes: WP_047866318.1

12. Dihydroorotase, EC 3.5.2.3
   (S)-Dihydroorotate + H2O ⇌ N-Carbamoyl-L-aspartate + H+  (cytosol)
   Genes: WP_053058073.1

13. CTP synthase (glutamine), EC 6.3.4.2
   ATP + L-Glutamine + H2O + UTP → ADP + CTP + L-Glutamate + 2 H+ + Phosphate  (cytosol)
   Genes: WP_047866298.1

14. Dihydoorotic acid dehydrogenase (quinone8)
   (S)-Dihydroorotate + Ubiquinone-8 → Orotate + Ubiquinol-8  (cytosol)

15. Orotate phosphoribosyltransferase, EC 2.4.2.10
   Orotidine 5'-phosphate + Diphosphate ⇌ Orotate + 5-Phospho-alpha-D-ribose 1-diphosphate  (cytosol)
   Genes: WP_084709663.1

16. Glutamine phosphoribosyldiphosphate amidotransferase, EC 2.4.2.14
   L-Glutamine + H2O + 5-Phospho-alpha-D-ribose 1-diphosphate → L-Glutamate + Diphosphate + 5-Phospho-beta-D-ribosylamine  (cytosol)
   Genes: WP_047864516.1

17. Phosphoribosylglycinamide synthase, EC 6.3.4.13
   ATP + Glycine + 5-Phospho-beta-D-ribosylamine ⇌ ADP + N1-(5-Phospho-D-ribosyl)glycinamide + H+ + Phosphate  (cytosol)
   Genes: WP_047864521.1

18. IMP dehydrogenase, EC 1.1.1.205
   H2O + IMP + NAD+ → H+ + NADH + Xanthosine 5'-phosphate  (cytosol)
   Genes: WP_047865262.1 or WP_047865942.1 or WP_053057829.1

19. GMP synthase, EC 6.3.5.2
   ATP + Ammonium + Xanthosine 5'-phosphate → AMP + GMP + 2 H+ + Diphosphate  (cytosol)
   Genes: WP_047865261.1 or WP_053057933.1

20. GMP synthase, EC 6.3.5.2
   ATP + L-Glutamine + H2O + Xanthosine 5'-phosphate → AMP + L-Glutamate + GMP + 2 H+ + Diphosphate  (cytosol)
   Genes: WP_047865261.1 or WP_047866529.1 or WP_053057933.1

21. Orotidine-5'-phosphate decarboxylase, EC 4.1.1.23
   H+ + Orotidine 5'-phosphate → CO2 + UMP  (cytosol)
   Genes: WP_053058059.1

22. Phosphoribosylaminoimidazolesuccinocarboxamide synthase, EC 6.3.2.6
   5-amino-1-(5-phospho-D-ribosyl)imidazole-4-carboxylate + L-Aspartate + ATP → (S)-2-[5-Amino-1-(5-phospho-D-ribosyl)imidazole-4-carboxamido]succinate + ADP + H+ + Phosphate  (cytosol)
   Genes: WP_047864519.1

Subsystem: Purine and Pyrimidine Biosynthesis